# Nitrotoluene degradation - Aeromonas veronii TH0426
KEGG pathway avo00633
Organism: Aeromonas veronii TH0426 (Prokaryotes > Bacteria > other Gammaproteobacteria > Aeromonas)
Derived from the reference map by orthology, which does not show that the pathway is active here.
Class: Metabolism > Xenobiotics biodegradation and metabolism

Reactions
  Trinitrotoluene => 4-Hydroxylamino-2,6-dinitrotoluene. Trinitrotoluene + 2 NADPH + 2 H+ <=> 4-Hydroxylamino-2,6-dinitrotoluene + 2 NADP+ + H2O (R08014, EC 1.-.-.-). Catalysed by N-ethylmaleimide reductase: AMS64_14625, AMS64_05150.
  2,4-Diamino-6-nitrotoluene <=> 2,4-Diamino-6-hydroxylaminotoluene (R08034, EC 1.12.99.6). Catalysed by hydrogenase large subunit: AMS64_10365; hydrogenase small subunit: AMS64_10380.
  Trinitrotoluene => 4-Hydroxylamino-2,6-dinitrotoluene. Trinitrotoluene + 2 NADH + 2 H+ <=> 4-Hydroxylamino-2,6-dinitrotoluene + 2 NAD+ + H2O (R08017, EC 1.-.-.-). Catalysed by N-ethylmaleimide reductase: AMS64_14625, AMS64_05150.
  Trinitrotoluene => 2-Hydroxylamino-4,6-dinitrotoluene. Trinitrotoluene + 2 NADH + 2 H+ <=> 2-Hydroxylamino-4,6-dinitrotoluene + 2 NAD+ + H2O (R08042, EC 1.-.-.-). Catalysed by N-ethylmaleimide reductase: AMS64_14625, AMS64_05150.
